One subsystem of Path2Models BMID000000141958, a genome-scale metabolic model of Lacinutrix sp. (strain 5H-3-7-4): 27 reactions and 53 genes.
The model assigns no subsystems; reactions are grouped by the KEGG pathway of their KEGG reaction, so a group may be only a fragment of its pathway. Arrows are two-way because the pipeline did not curate directions.

- ADP + phosphate + succinyl-CoA(5-) <=> CoA + succinate(2-) + ATP in the intracellular. Succinate:CoA ligase (ADP-forming) (EC 6.2.1.4, 6.2.1.5), encoded by Lacal_0242 or Lacal_2424. KEGG R00405.
- H(+) + succinate(2-) + FAD <=> H(+) + FADH2 + fumarate(2-) in the intracellular. Succinate:(acceptor) oxidoreductase (EC 1.3.5.1, 1.3.99.1), encoded by Lacal_1199 or Lacal_1200 or Lacal_1201. KEGG R00408.
- H2O + fumarate(2-) <=> (S)-malate in the intracellular. (S)-malate hydro-lyase (fumarate-forming) (EC 4.2.1.2), encoded by Lacal_2348 or MetaCyc_GHSZ_2388_MONOMER. KEGG R01082.
- H(+) + NADH(2-) + oxaloacetate <=> NAD(+) + (S)-malate in the intracellular. (S)-malate:NAD+ oxidoreductase (EC 1.1.1.299, 1.1.1.37, 1.1.1.38), encoded by Lacal_0359 or MetaCyc_GHSZ_368_MONOMER. KEGG R00342.
- succinyl-CoA(5-) + (S)-malate <=> (S)-malyl-CoA + succinate(2-) in the intracellular. succinyl-CoA:malate CoA-transferase (EC 2.8.3.-), encoded by Lacal_0242 or Lacal_2424. KEGG R00406.
- H(+) + NADH(2-) + acetoacetyl-CoA(4-) <=> (S)-3-hydroxybutanoyl-CoA(4-) + NAD(+) in the intracellular. (S)-3-Hydroxybutanoyl-CoA:NAD+ oxidoreductase (EC 1.1.1.157, 1.1.1.211, 1.1.1.35), encoded by Lacal_1969 or Lacal_1614 or Lacal_2946. KEGG R01975.
- H2O + crotonoyl-CoA(4-) <=> (S)-3-hydroxybutanoyl-CoA(4-) in the intracellular. (S)-3-Hydroxybutanoyl-CoA hydro-lyase (EC 4.2.1.-, 4.2.1.116, 4.2.1.17, 4.2.1.55), encoded by Lacal_1125 or MetaCyc_GHSZ_1636_MONOMER or MetaCyc_GHSZ_1643_MONOMER or MetaCyc_GHSZ_2521_MONOMER. KEGG R03026.
- H(+) + NADH(2-) + (6R)-5,10-methylenetetrahydrofolate <=> 5-methyltetrahydrofolate(2-) + NAD(+) in the intracellular. 5-methyltetrahydrofolate:NAD+ oxidoreductase (EC 1.5.1.20), no gene assigned. KEGG R07168.
- H2O + cis-aconitate(3-) <=> isocitrate(3-) in the intracellular. isocitrate hydro-lyase (cis-aconitate-forming) (EC 4.2.1.3), encoded by Lacal_0063 or Lacal_0064. KEGG R01900.
- CO(2) + 2-oxoglutarate + NADPH <=> NADP(+) + isocitrate(3-) in the intracellular. Isocitrate:NADP+ oxidoreductase (decarboxylating) (EC 1.1.1.42), encoded by Lacal_0021. KEGG R00267.
- (6R)-5,10-methylenetetrahydrofolate + NADP(+) <=> (6R)-5,10-methenyltetrahydrofolate + NADPH in the intracellular. 5,10-methylenetetrahydrofolate:NADP+ oxidoreductase (EC 1.5.1.5), encoded by Lacal_0373 or MetaCyc_GHSZ_382_MONOMER. KEGG R01220.
- H2O + (6R)-5,10-methenyltetrahydrofolate <=> H(+) + 10-formyltetrahydrofolate(2-) in the intracellular. 5,10-Methenyltetrahydrofolate 5-hydrolase (decyclizing) (EC 3.5.4.9, 6.3.4.3), encoded by Lacal_0373 or MetaCyc_GHSZ_382_MONOMER. KEGG R01655.
- ATP + formate + (6S)-5,6,7,8-tetrahydrofolate <=> 10-formyltetrahydrofolate(2-) + ADP + phosphate in the intracellular. Formate:tetrahydrofolate ligase (ADP-forming) (EC 3.5.4.9, 6.3.4.3), encoded by Lacal_0952 or Lacal_1523 or MetaCyc_GHSZ_382_MONOMER. KEGG R00943.
- H2O + cis-aconitate(3-) <=> citrate in the intracellular. citrate hydro-lyase (cis-aconitate-forming) (EC 4.2.1.3, 4.2.1.4), encoded by Lacal_0063 or Lacal_0064 or MetaCyc_GHSZ_70_MONOMER or MetaCyc_GHSZ_71_MONOMER. KEGG R01325.
- CoA + citrate + ATP <=> acetyl-CoA(4-) + oxaloacetate + ADP + phosphate in the intracellular. acetyl-CoA:oxaloacetate C-acetyltransferase [(pro-S)-carboxymethyl-forming, ADP-phosphorylating] (EC 2.3.3.8, 4.1.3.6), encoded by Lacal_0381. KEGG R00352.
- diphosphate(3-) + AMP + acetyl-CoA(4-) <=> CoA + acetate + ATP in the intracellular. Acetate:CoA ligase (AMP-forming) (EC 6.2.1.1), encoded by Lacal_2775 or MetaCyc_GHSZ_2820_MONOMER. KEGG R00235.
- acetyl phosphate(2-) + ADP <=> acetate + ATP in the intracellular. ATP:acetate phosphotransferase (EC 2.7.2.1, 2.7.2.15), encoded by MetaCyc_GHSZ_1532_MONOMER. KEGG R00315.
- CoA + acetoacetyl-CoA(4-) <=> 2 acetyl-CoA(4-) in the intracellular. Acetyl-CoA:acetyl-CoA C-acetyltransferase (EC 2.3.1.16, 2.3.1.9), encoded by Lacal_2604. KEGG R00238.
- H(+) + malonyl-CoA(5-) + ADP + phosphate <=> acetyl-CoA(4-) + ATP + bicarbonate in the intracellular. Acetyl-CoA:carbon-dioxide ligase (ADP-forming) (EC 6.4.1.2), encoded by Lacal_0043 or Lacal_0529 or Lacal_0962 or Lacal_0963. KEGG R00742.
- pyruvate + ATP + bicarbonate <=> H(+) + oxaloacetate + ADP + phosphate in the intracellular. Pyruvate:carbon-dioxide ligase (ADP-forming) (EC 6.4.1.1), encoded by Lacal_0189 or MetaCyc_GHSZ_196_MONOMER or MetaCyc_GHSZ_977_MONOMER. KEGG R00344.
- H(+) + oxaloacetate + phosphate <=> CO(2) + H2O + phosphoenolpyruvate in the intracellular. phosphate:oxaloacetate carboxy-lyase (adding phosphate;phosphoenolpyruvate-forming) (EC 4.1.1.31), encoded by Lacal_0599 or Lacal_1277. KEGG R00345.
- H(+) + CO(2) + reduced ferredoxin + acetyl-CoA(4-) <=> CoA + oxidized ferredoxin + pyruvate in the intracellular. pyruvate:ferredoxin 2-oxidoreductase (CoA-acetylating) (EC 1.2.7.-, 1.2.7.1), encoded by Lacal_1477 or Lacal_1686 or Lacal_1687 or Lacal_2231 or Lacal_2688. KEGG R01196.
- 2 H(+) + CO(2) + 2 reduced ferredoxin + succinyl-CoA(5-) <=> CoA + 2 oxidized ferredoxin + 2-oxoglutarate in the intracellular. 2-oxoglutarate:ferredoxin oxidoreductase (decarboxylating) (EC 1.2.7.3), encoded by Lacal_0179 or Lacal_0721 or Lacal_0723 or Lacal_2231 or Lacal_2688. KEGG R01197.
- H2O + pyruvate + ATP <=> 2 H(+) + AMP + phosphoenolpyruvate + phosphate in the intracellular. ATP:pyruvate,water phosphotransferase (EC 2.7.9.2), encoded by Lacal_0957. KEGG R00199.
- CoA + acetyl phosphate(2-) <=> acetyl-CoA(4-) + phosphate in the intracellular. acetyl-CoA:phosphate acetyltransferase (EC 2.3.1.8), encoded by MetaCyc_GHSZ_1395_MONOMER. KEGG R00230.
- succinyl-CoA(5-) <=> (R)-methylmalonyl-CoA(5-) in the intracellular. (R)-Methylmalonyl-CoA CoA-carbonylmutase (EC 5.4.99.2), encoded by Lacal_0276 or Lacal_1884 or Lacal_1886. KEGG R00833.
- (R)-methylmalonyl-CoA(5-) <=> (S)-methylmalonyl-CoA(5-) in the intracellular. Methylmalonyl-CoA epimerase (EC 5.1.99.1), encoded by Lacal_0970. KEGG R02765.

Subsystem: Carbon fixation pathways in prokaryotes